One subsystem of SRR9221952.asm1 (Gibbons-Lab/2021_microbiome_course_data), a genome-scale metabolic model of an organism or community that the file does not name: 22 reactions and 10 genes.
The model file names no subsystems; reactions are grouped by the subsystem or pathway that their identifiers have in BiGG, VMH, KEGG or MetaCyc, so a group may be only a fragment of its pathway.

reaction | equation | compartment | EC | gene rule | PMID
3-hydroxyisobutyryl-CoA hydrolase | (S)-3-Hydroxyisobutyryl-CoA + H2O -> 3-Hydroxy-2-methylpropanoate + CoA + H+ | cytosol | 3.1.2.4 | - | -
3-hydroxyisobutyrate dehydrogenase | 3-Hydroxy-2-methylpropanoate + NAD+ -> H+ + (S)-Methylmalonate semialdehyde + NADH | cytosol | 1.1.1.35 | k141_149_27 | -
L 3 aminoisobutyrate transaminase | L-Alanine + (S)-Methylmalonate semialdehyde <-> L-3-Amino-isobutanoate + Pyruvate | cytosol | - | - | -
Valine-pyruvate aminotransferase | 3-Methyl-2-oxobutanoate + L-Alanine <-> Pyruvate + L-Valine | cytosol | 2.6.1.66 | k141_393_34 | -
2-aceto-2-hydroxybutanoate synthase | 2-Oxobutanoate + H+ + Pyruvate -> (S)-2-Aceto-2-hydroxybutanoate + CO2 | cytosol | 2.2.1.6 | - | -
Ketol-acid reductoisomerase (2-Acetolactate) | (S)-2-Aceto-2-hydroxybutanoate + H+ + NADPH <-> (R)-2,3-Dihydroxy-3-methylpentanoate + NADP+ | cytosol | 1.1.1.86 | - | -
Dihydroxy-acid dehydratase (2,3-dihydroxy-3-methylpentanoate) | (R)-2,3-Dihydroxy-3-methylpentanoate -> (S)-3-Methyl-2-oxopentanoate + H2O | cytosol | 4.2.1.9 | - | -
Isoleucine transaminase | 2-Oxoglutarate + L-Isoleucine <-> (S)-3-Methyl-2-oxopentanoate + L-Glutamate | cytosol | 2.6.1.42 | k141_712_45 | -
Leucine transaminase | 2-Oxoglutarate + L-Leucine <-> 4-Methyl-2-oxopentanoate + L-Glutamate | cytosol | 2.6.1.42, 2.6.1.6, 2.6.1.67 | k141_712_45 | -
Valine transaminase | 2-Oxoglutarate + L-Valine <-> 3-Methyl-2-oxobutanoate + L-Glutamate | cytosol | 2.6.1.42, 2.6.1.6 | k141_712_45 | -
2-isopropylmalate synthase | 3-Methyl-2-oxobutanoate + Acetyl-CoA + H2O -> 3-Carboxy-3-hydroxy-4-methylpentanoate + CoA + H+ | cytosol | 2.3.3.13 | k141_393_15 | -
2-isopropylmalate hydratase | 2-Isopropylmaleate + H2O <-> 3-Carboxy-3-hydroxy-4-methylpentanoate | cytosol | 4.2.1.33 | k141_393_14 | -
Acetolactate synthase | H+ + 2 Pyruvate -> (S)-2-Acetolactate + CO2 | cytosol | 2.2.1.6 | - | -
Ketol-acid reductoisomerase (2,3-dihydroxy-3-methylbutanoate) | (R)-2,3-Dihydroxy-3-methylbutanoate + NADP+ <-> (S)-2-Acetolactate + H+ + NADPH | cytosol | 1.1.1.383, 1.1.1.86 | - | -
Acyl CoA dehydrogenase  isobutyryl CoA | 2 Isobutyryl-CoA + O2 -> 2 2-Methylprop-2-enoyl-CoA + 2 H2O | cytosol | 1.3.99.2 | - | -
IBHH | 2 methylbutyraldehyde + NADH <-> H+ + Isobutanol + NAD+ | cytosol | - | k141_396_33 or k141_962_59 | -
3-isopropylmalate dehydrogenase | 3-Carboxy-2-hydroxy-4-methylpentanoate + NAD+ -> 3-Carboxy-4-methyl-2-oxopentanoate + H+ + NADH | cytosol | 1.1.1.85 | k141_393_13 | -
2-Oxo-4-methyl-3-carboxypentanoate decarboxylation | 3-Carboxy-4-methyl-2-oxopentanoate + H+ -> 4-Methyl-2-oxopentanoate + CO2 | cytosol | 1.1.1.85 | k141_393_13 or k141_712_45 (can also be spontaneous) | -
3-isopropylmalate dehydratase | 3-Carboxy-2-hydroxy-4-methylpentanoate <-> 2-Isopropylmaleate + H2O | cytosol | 4.2.1.33 | k141_393_14 | -
Methylmalonate semialdehyde dehydrogenase | 2-Methyl-3-oxopropanoate + CoA + NAD+ -> CO2 + NADH + Propanoyl-CoA | cytosol | 1.2.1.27 | - | -
L-threonine deaminase | L-Threonine -> 2-Oxobutanoate + Ammonium | cytosol | 4.3.1.19 | k141_1273_19 or k141_1368_16 | -
Dihydroxy-acid dehydratase (2,3-dihydroxy-3-methylbutanoate) | (R)-2,3-Dihydroxy-3-methylbutanoate -> 3-Methyl-2-oxobutanoate + H2O | cytosol | 4.2.1.9 | - | -

Genes: k141_149_27, k141_396_33, k141_962_59, k141_712_45, k141_393_13, k141_393_14, k141_393_15, k141_1273_19, k141_1368_16, k141_393_34

Subsystem: Valine, leucine, and isoleucine metabolism